# Biosynthesis of secondary metabolites - Methanobacterium sp. MZ-A1 (part 2 of 2)
KEGG pathway metn01110
Organism: Methanobacterium sp. MZ-A1 (Prokaryotes > Archaea > Methanobacteriota > Methanobacterium)
The steps and any description are KEGG's general ones. This genome's genes are matched to them by orthology.

Further reactions
- D-Mannose 1-phosphate <=> GDP-mannose. GTP + D-Mannose 1-phosphate <=> Diphosphate + GDP-mannose (R00885, EC 2.7.7.13). Catalysed by mannose-1-phosphate guanylyltransferase: BK008_02130.
- Indoleglycerol phosphate <=> Indole. Indoleglycerol phosphate <=> Indole + D-Glyceraldehyde 3-phosphate (R02340, EC 4.2.1.20). Catalysed by tryptophan synthase alpha chain: BK008_07050; tryptophan synthase beta chain: BK008_07055; tryptophan synthase beta chain: BK008_05435.
- L-Methionine <=> S-Adenosyl-L-methionine. Orthophosphate + Diphosphate + S-Adenosyl-L-methionine <=> ATP + L-Methionine + H2O (R00177, EC 2.5.1.6). Catalysed by S-adenosylmethionine synthetase: BK008_04710.
- (S)-Malate <=> Oxaloacetate. (S)-Malate + NAD+ <=> Oxaloacetate + NADH + H+ (R00342, EC 1.1.1.37). Catalysed by malate dehydrogenase: BK008_01575.
- L-Aspartate <=> beta-Alanine. L-Aspartate <=> beta-Alanine + CO2 (R00489, EC 4.1.1.11). Catalysed by tyrosine decarboxylase / aspartate 1-decarboxylase: BK008_02890.
- L-Arogenate <=> L-Phenylalanine. L-Arogenate <=> L-Phenylalanine + H2O + CO2 (R00691, EC 4.2.1.51). Catalysed by prephenate dehydratase: BK008_03635.
- Acetate <=> Acetyl-CoA. ATP + Acetate + CoA <=> AMP + Diphosphate + Acetyl-CoA (R00235, EC 6.2.1.1). Catalysed by acetyl-CoA synthetase: BK008_01890, BK008_05220, BK008_06265, BK008_10650.
- L-Aspartate <=> Oxaloacetate. L-Aspartate + 2-Oxoglutarate <=> Oxaloacetate + L-Glutamate (R00355, EC 2.6.1.1). Catalysed by aspartate aminotransferase: BK008_00745.
- Glycerone phosphate <=> sn-Glycerol 1-phosphate. sn-Glycerol 1-phosphate + NAD+ <=> Glycerone phosphate + NADH + H+ (R05679, EC 1.1.1.261). Catalysed by glycerol-1-phosphate dehydrogenase [NAD(P)+]: BK008_11840.
- sn-Glycerol 1-phosphate <=> 3-(O-Geranylgeranyl)-sn-glycerol 1-phosphate. Geranylgeranyl diphosphate + sn-Glycerol 1-phosphate <=> Diphosphate + 3-(O-Geranylgeranyl)-sn-glycerol 1-phosphate (R04158, EC 2.5.1.41). Catalysed by phosphoglycerol geranylgeranyltransferase: BK008_07970.
- 3-(O-Geranylgeranyl)-sn-glycerol 1-phosphate <=> 2,3-Bis-(O-geranylgeranyl)-sn-glycerol 1-phosphate. Geranylgeranyl diphosphate + 3-(O-Geranylgeranyl)-sn-glycerol 1-phosphate <=> Diphosphate + 2,3-Bis-(O-geranylgeranyl)-sn-glycerol 1-phosphate (R04520, EC 2.5.1.42). Catalysed by geranylgeranylglycerol-phosphate geranylgeranyltransferase: BK008_02090.
- 2,3-Bis-(O-geranylgeranyl)-sn-glycerol 1-phosphate <=> CDP-2,3-bis-(O-geranylgeranyl)-sn-glycerol. CTP + 2,3-Bis-(O-geranylgeranyl)-sn-glycerol 1-phosphate <=> Diphosphate + CDP-2,3-bis-(O-geranylgeranyl)-sn-glycerol (R08966, EC 2.7.7.67). Catalysed by CDP-2,3-bis-(O-geranylgeranyl)-sn-glycerol synthase: BK008_09240.
- CDP-2,3-bis-(O-geranylgeranyl)-sn-glycerol <=> 2,3-Bis-(O-geranylgeranyl)-sn-glycero-1-phospho-L-serine. CDP-2,3-bis-(O-geranylgeranyl)-sn-glycerol + L-Serine <=> CMP + 2,3-Bis-(O-geranylgeranyl)-sn-glycero-1-phospho-L-serine (R10255, EC 2.7.8.38). Catalysed by archaetidylserine synthase: BK008_06485.
- 2,3-Bis-(O-geranylgeranyl)-sn-glycerol 1-phosphate <=> 2,3-Bis-(O-phytanyl)-sn-glycerol 1-phosphate. 2,3-Bis-(O-phytanyl)-sn-glycerol 1-phosphate + 8 NAD+ <=> 2,3-Bis-(O-geranylgeranyl)-sn-glycerol 1-phosphate + 8 NADH + 8 H+ (R10325, EC 1.3.1.101). Catalysed by digeranylgeranylglycerophospholipid reductase: BK008_02415, BK008_07495, BK008_09685.
- 2,3-Bis-(O-geranylgeranyl)-sn-glycerol 1-phosphate <=> 2,3-Bis-(O-phytanyl)-sn-glycerol 1-phosphate. 2,3-Bis-(O-phytanyl)-sn-glycerol 1-phosphate + 8 NADP+ <=> 2,3-Bis-(O-geranylgeranyl)-sn-glycerol 1-phosphate + 8 NADPH + 8 H+ (R10326, EC 1.3.1.101). Catalysed by digeranylgeranylglycerophospholipid reductase: BK008_02415, BK008_07495, BK008_09685.
- 2,3-Bis-(O-geranylgeranyl)-sn-glycerol 1-phosphate <=> 2,3-Bis-(O-phytanyl)-sn-glycerol 1-phosphate. 2,3-Bis-(O-phytanyl)-sn-glycerol 1-phosphate + Acceptor <=> 2,3-Bis-(O-geranylgeranyl)-sn-glycerol 1-phosphate + Reduced acceptor (R10331, EC 1.3.7.11). Catalysed by digeranylgeranylglycerophospholipid reductase: BK008_02415, BK008_07495, BK008_09685.
- Glycerone phosphate <=> sn-Glycerol 1-phosphate. sn-Glycerol 1-phosphate + NADP+ <=> Glycerone phosphate + NADPH + H+ (R05680, EC 1.1.1.261). Catalysed by glycerol-1-phosphate dehydrogenase [NAD(P)+]: BK008_11840.
- Pyruvate <=> Phosphoenolpyruvate. ATP + Pyruvate + H2O <=> AMP + Phosphoenolpyruvate + Orthophosphate (R00199, EC 2.7.9.2). Catalysed by pyruvate, water dikinase: BK008_02895, BK008_09285.
- Pyruvate <=> Acetyl-CoA. Pyruvate + CoA + NAD+ <=> Acetyl-CoA + CO2 + NADH + H+ (R00209, EC 1.2.1.104). Catalysed by dihydrolipoyl dehydrogenase: BK008_07090.
- Pyruvate <=> Acetyl-CoA. 2 Reduced ferredoxin + Acetyl-CoA + CO2 + 2 H+ <=> 2 Oxidized ferredoxin + Pyruvate + CoA (R01196, EC 1.2.7.1, 1.2.7.11). Catalysed by pyruvate ferredoxin oxidoreductase alpha subunit: porA (BK008_02315); pyruvate ferredoxin oxidoreductase beta subunit: BK008_02320; pyruvate ferredoxin oxidoreductase delta subunit: BK008_02310; pyruvate ferredoxin oxidoreductase gamma subunit: BK008_02305; 2-oxoglutarate/2-oxoacid ferredoxin oxidoreductase subunit alpha: BK008_06295, BK008_06520; 2-oxoglutarate/2-oxoacid ferredoxin oxidoreductase subunit beta: BK008_06300, BK008_06525.
- 4-Coumarate <=> 4-Hydroxystyrene. 4-Coumarate <=> 4-Hydroxystyrene + CO2 (R02952, EC 4.1.1.102). Catalysed by flavin prenyltransferase: BK008_11725.
- Sinapyl alcohol <=> Syringyl lignin (R03919, EC 1.11.1.21). Catalysed by catalase-peroxidase: BK008_03515.
- L-Tyrosine <=> 3-(4-Hydroxyphenyl)pyruvate. L-Tyrosine + 2-Oxoglutarate <=> 3-(4-Hydroxyphenyl)pyruvate + L-Glutamate (R00734, EC 2.6.1.1, 2.6.1.9). Catalysed by aspartate aminotransferase: BK008_00745; histidinol-phosphate aminotransferase: BK008_07825.
- L-Tyrosine <=> Tyramine. L-Tyrosine <=> Tyramine + CO2 (R00736, EC 4.1.1.25). Catalysed by tyrosine decarboxylase / aspartate 1-decarboxylase: BK008_02890.
- Coniferyl alcohol <=> Guaiacyl lignin (R02596, EC 1.11.1.21). Catalysed by catalase-peroxidase: BK008_03515.
- 4-Coumaryl alcohol <=> p-Hydroxyphenyl lignin (R04007, EC 1.11.1.21). Catalysed by catalase-peroxidase: BK008_03515.
- Menaquinone <=> Menaquinol. Menaquinone + H+ + NADH <=> Menaquinol + NAD+ (R02964, EC 1.6.5.2). Catalysed by NAD(P)H dehydrogenase (quinone): BK008_04075; NAD(P)H dehydrogenase (quinone): BK008_04165.
- Phylloquinol <=> Phylloquinone. Phylloquinone + NADH + H+ <=> Phylloquinol + NAD+ (R03816, EC 1.6.5.2). Catalysed by NAD(P)H dehydrogenase (quinone): BK008_04075; NAD(P)H dehydrogenase (quinone): BK008_04165.
- 2-Oxoglutarate <=> (R)-2-Hydroxybutane-1,2,4-tricarboxylate. Acetyl-CoA + H2O + 2-Oxoglutarate <=> (R)-2-Hydroxybutane-1,2,4-tricarboxylate + CoA (R00271, EC 2.3.3.14). Catalysed by methanogen homocitrate synthase: aksA (BK008_07190).
- (R)-2-Hydroxybutane-1,2,4-tricarboxylate <=> (Z)-But-1-ene-1,2,4-tricarboxylate. (R)-2-Hydroxybutane-1,2,4-tricarboxylate <=> (Z)-But-1-ene-1,2,4-tricarboxylate + H2O (R03444, EC 4.2.1.114). Catalysed by methanogen homoaconitase large subunit: BK008_07185; methanogen homoaconitase small subunit: BK008_09225.
- 2-Oxoglutarate <=> Succinyl-CoA. 2 Reduced ferredoxin + Succinyl-CoA + CO2 + 2 H+ <=> 2 Oxidized ferredoxin + 2-Oxoglutarate + CoA (R01197, EC 1.2.7.11, 1.2.7.3). Catalysed by 2-oxoglutarate/2-oxoacid ferredoxin oxidoreductase subunit alpha: BK008_06295, BK008_06520; 2-oxoglutarate/2-oxoacid ferredoxin oxidoreductase subunit beta: BK008_06300, BK008_06525; 2-oxoglutarate ferredoxin oxidoreductase subunit delta: BK008_06515; 2-oxoglutarate ferredoxin oxidoreductase subunit gamma: BK008_06530.
- 2-Oxoglutarate <=> Succinyl-CoA. 2-Oxoglutarate + CoA + NAD+ <=> Succinyl-CoA + CO2 + NADH + H+ (R08549, EC 1.2.1.105). Catalysed by dihydrolipoyl dehydrogenase: BK008_07090.
- L-Glutamate <=> N-Acetyl-L-glutamate. Acetyl-CoA + L-Glutamate <=> CoA + N-Acetyl-L-glutamate (R00259, EC 2.3.1.1). Catalysed by glutamate N-acetyltransferase / amino-acid N-acetyltransferase: BK008_11605.
- N-Acetyl-L-glutamate <=> N-Acetyl-L-glutamate 5-phosphate. ATP + N-Acetyl-L-glutamate <=> ADP + N-Acetyl-L-glutamate 5-phosphate (R02649, EC 2.7.2.8). Catalysed by acetylglutamate kinase: BK008_12010.
- L-Glutamate + L-Aspartate 4-semialdehyde <=> 2-Oxoglutarate + L-2,4-Diaminobutanoate (R06977, EC 2.6.1.76). Catalysed by diaminobutyrate-2-oxoglutarate transaminase: BK008_07700.
- 3-Phospho-D-glycerate <=> 3-Phospho-D-glyceroyl phosphate. ATP + 3-Phospho-D-glycerate <=> ADP + 3-Phospho-D-glyceroyl phosphate (R01512, EC 2.7.2.3). Catalysed by phosphoglycerate kinase: BK008_06565.
- 3-Phospho-D-glycerate <=> 3-Phosphonooxypyruvate. 3-Phospho-D-glycerate + NAD+ <=> 3-Phosphonooxypyruvate + NADH + H+ (R01513, EC 1.1.1.95). Catalysed by D-3-phosphoglycerate dehydrogenase / 2-oxoglutarate reductase: BK008_02570.
- L-Serine <=> O-Phospho-L-serine. O-Phospho-L-serine + H2O <=> L-Serine + Orthophosphate (R00582, EC 3.1.3.3). Catalysed by phosphoserine phosphatase: BK008_07210.
- 2-(2'-Methylthio)ethylmalic acid <=> 3-(2'-Methylthio)ethylmalic acid (R08620, EC 4.2.1.170). Catalysed by 3-isopropylmalate/(R)-2-methylmalate dehydratase large subunit: BK008_04650.
- 2-Oxo-5-methylthiopentanoic acid <=> Homomethionine. 2-Oxo-5-methylthiopentanoic acid + L-Amino acid <=> Homomethionine + 2-Oxo acid (R08622, EC 2.6.1.-). Catalysed by branched-chain amino acid aminotransferase: BK008_05255.
- L-Homocysteine <=> L-Methionine. 5-Methyltetrahydropteroyltri-L-glutamate + L-Homocysteine <=> Tetrahydropteroyltri-L-glutamate + L-Methionine (R04405, EC 2.1.1.14). Catalysed by 5-methyltetrahydropteroyltriglutamate--homocysteine methyltransferase: BK008_08400.
- 2-Phospho-D-glycerate <=> Phosphoenolpyruvate. 2-Phospho-D-glycerate <=> Phosphoenolpyruvate + H2O (R00658, EC 4.2.1.11). Catalysed by enolase 1/2/3: BK008_00165, BK008_05845.
- 2-Phospho-D-glycerate <=> 3-Phospho-D-glycerate (R01518, EC 5.4.2.12). Catalysed by 2,3-bisphosphoglycerate-independent phosphoglycerate mutase: BK008_07845, BK008_10090.
- Ammonia <=> L-Glutamine. L-Glutamine + H2O <=> L-Glutamate + Ammonia (R00256, EC 3.5.1.2, 6.3.5.5). Catalysed by carbamoyl-phosphate synthase large subunit: BK008_08180; carbamoyl-phosphate synthase small subunit: BK008_08185; phosphoribosylformylglycinamidine synthase subunit PurQ / glutaminase: BK008_08885.
- ADP <=> ATP. ATP + H2O <=> ADP + Orthophosphate (R00086, EC 3.6.1.15). Catalysed by nucleoside-triphosphatase: BK008_08055.
- Phosphatidylserine <=> Phosphatidylethanolamine. Phosphatidylserine <=> Phosphatidylethanolamine + CO2 (R02055, EC 4.1.1.65). Catalysed by phosphatidylserine decarboxylase: BK008_06480.
- ADP <=> ATP. ATP + NDP <=> ADP + Nucleoside triphosphate (R00331, EC 2.7.4.6). Catalysed by nucleoside-diphosphate kinase: BK008_01435.
- N-Acetyl-L-glutamate 5-semialdehyde <=> N-Acetyl-L-glutamate 5-phosphate. N-Acetyl-L-glutamate 5-semialdehyde + Orthophosphate + NADP+ <=> N-Acetyl-L-glutamate 5-phosphate + NADPH + H+ (R03443, EC 1.2.1.38). Catalysed by N-acetyl-gamma-glutamyl-phosphate reductase: BK008_12020.
- D-Fructose 1,6-bisphosphate <=> Glycerone phosphate + D-Glyceraldehyde 3-phosphate (R01068, EC 4.1.2.13). Catalysed by fructose 1,6-bisphosphate aldolase/phosphatase: BK008_01560; fructose-bisphosphate aldolase / 2-amino-3,7-dideoxy-D-threo-hept-6-ulosonate synthase: BK008_10575.
- D-Glyceraldehyde 3-phosphate <=> Glycerone phosphate (R01015, EC 5.3.1.1). Catalysed by triosephosphate isomerase (TIM): BK008_06560.
- D-Glyceraldehyde 3-phosphate <=> 3-Phospho-D-glyceroyl phosphate. D-Glyceraldehyde 3-phosphate + Orthophosphate + NAD+ <=> 3-Phospho-D-glyceroyl phosphate + NADH + H+ (R01061, EC 1.2.1.59). Catalysed by glyceraldehyde-3-phosphate dehydrogenase (NAD(P)+) (phosphorylating): BK008_07445.
- D-Glyceraldehyde 3-phosphate <=> 3-Phospho-D-glyceroyl phosphate. D-Glyceraldehyde 3-phosphate + Orthophosphate + NADP+ <=> 3-Phospho-D-glyceroyl phosphate + NADPH + H+ (R01063, EC 1.2.1.59). Catalysed by glyceraldehyde-3-phosphate dehydrogenase (NAD(P)+) (phosphorylating): BK008_07445.
- D-Ribose 5-phosphate <=> 5-Phospho-alpha-D-ribose 1-diphosphate. ATP + D-Ribose 5-phosphate <=> AMP + 5-Phospho-alpha-D-ribose 1-diphosphate (R01049, EC 2.7.6.1). Catalysed by ribose-phosphate pyrophosphokinase: BK008_08355.
- D-Fructose 6-phosphate <=> D-Fructose 1,6-bisphosphate. D-Fructose 1,6-bisphosphate + H2O <=> D-Fructose 6-phosphate + Orthophosphate (R00762, EC 3.1.3.11). Catalysed by fructose 1,6-bisphosphate aldolase/phosphatase: BK008_01560.
- L-Aspartate 4-semialdehyde + 6-Deoxy-5-ketofructose 1-phosphate <=> 2-Amino-3,7-dideoxy-D-threo-hept-6-ulosonic acid. L-Aspartate 4-semialdehyde + 6-Deoxy-5-ketofructose 1-phosphate <=> 2-Amino-3,7-dideoxy-D-threo-hept-6-ulosonic acid + Hydroxypyruvaldehyde phosphate (R08568, EC 2.2.1.10). Catalysed by fructose-bisphosphate aldolase / 2-amino-3,7-dideoxy-D-threo-hept-6-ulosonate synthase: BK008_10575.
- 2-Amino-3,7-dideoxy-D-threo-hept-6-ulosonic acid <=> 3-Dehydroquinate. 2-Amino-3,7-dideoxy-D-threo-hept-6-ulosonic acid + H2O + NAD+ <=> 3-Dehydroquinate + Ammonia + NADH + H+ (R08569, EC 1.4.1.24). Catalysed by 3-dehydroquinate synthase II: BK008_10570.
- L-2-Aminoadipate <=> 2-Oxoadipate. L-2-Aminoadipate + 2-Oxoglutarate <=> 2-Oxoadipate + L-Glutamate (R01939, EC 2.6.1.39). Catalysed by 2-aminoadipate transaminase: BK008_00760.
- 2-Oxoadipate <=> Glutaryl-CoA. 2-Oxoadipate + CoA + NAD+ <=> Glutaryl-CoA + CO2 + NADH + H+ (R01933, EC 1.2.1.-). Catalysed by dihydrolipoyl dehydrogenase: BK008_07090.
- Sirohydrochlorin <=> Nickel-sirohydrochlorin. Sirohydrochlorin + Nickel(2+) <=> Nickel-sirohydrochlorin + 2 H+ (R11626, EC 4.99.1.11). Catalysed by sirohydrochlorin cobalto/nickelchelatase: BK008_04595.
- Nickel-sirohydrochlorin a,c-diamide <=> 15,17(3)-Seco-F430-17(3)-acid. ATP + Nickel-sirohydrochlorin a,c-diamide + 3 Reduced acceptor + H2O <=> ADP + Orthophosphate + 15,17(3)-Seco-F430-17(3)-acid + 3 Acceptor (R11628, EC 6.3.3.7). Catalysed by Ni-sirohydrochlorin a,c-diamide reductive cyclase subunit CfbC: BK008_07360; Ni-sirohydrochlorin a,c-diamide reductive cyclase subunit CfbD: BK008_05605.
- 15,17(3)-Seco-F430-17(3)-acid <=> Coenzyme F430. 15,17(3)-Seco-F430-17(3)-acid + ATP <=> Coenzyme F430 + ADP + Orthophosphate (R11629, EC 6.4.1.9). Catalysed by coenzyme F430 synthetase: BK008_07610.
- Indole <=> L-Tryptophan. L-Serine + Indole <=> L-Tryptophan + H2O (R00674, EC 4.2.1.20). Catalysed by tryptophan synthase alpha chain: BK008_07050; tryptophan synthase beta chain: BK008_07055; tryptophan synthase beta chain: BK008_05435.
- L-Arginine <=> Agmatine. L-Arginine <=> Agmatine + CO2 (R00566, EC 4.1.1.19). Catalysed by arginine decarboxylase: BK008_07595.
- Agmatine <=> Putrescine. Agmatine + H2O <=> Putrescine + Urea (R01157, EC 3.5.3.11). Catalysed by agmatinase: BK008_07585.
- Prephenate <=> 3-(4-Hydroxyphenyl)pyruvate. Prephenate + NAD+ <=> 3-(4-Hydroxyphenyl)pyruvate + CO2 + NADH + H+ (R01728, EC 1.3.1.12). Catalysed by prephenate dehydrogenase: BK008_07145.
- (S)-Malate <=> Fumarate. (S)-Malate <=> Fumarate + H2O (R01082, EC 4.2.1.2). Catalysed by fumarate hydratase subunit alpha: BK008_02335, BK008_02605; fumarate hydratase subunit beta: BK008_00530, BK008_02885.
- D-Glucose 1-phosphate <=> alpha-D-Glucose 6-phosphate (R00959, EC 5.4.2.2). Catalysed by phosphomannomutase / phosphoglucomutase: BK008_02135, BK008_06235.
- D-Glucose 1-phosphate <=> D-Glucose 6-phosphate (R08639, EC 5.4.2.2). Catalysed by phosphomannomutase / phosphoglucomutase: BK008_02135, BK008_06235.
- D-Glucose 6-phosphate <=> 1D-myo-Inositol 3-phosphate (R07324, EC 5.5.1.4). Catalysed by myo-inositol-1-phosphate synthase: BK008_02820.
- 1D-myo-Inositol 3-phosphate <=> myo-Inositol. 1D-myo-Inositol 3-phosphate + H2O <=> myo-Inositol + Orthophosphate (R01187, EC 3.1.3.25). Catalysed by myo-inositol-1(or 4)-monophosphatase: BK008_07600.
- L-Homoserine <=> O-Succinyl-L-homoserine. Succinyl-CoA + L-Homoserine <=> CoA + O-Succinyl-L-homoserine (R01777, EC 2.3.1.46). Catalysed by homoserine O-acetyltransferase/O-succinyltransferase: BK008_04820.
- Succinate <=> Succinyl-CoA. ATP + Succinate + CoA <=> ADP + Orthophosphate + Succinyl-CoA (R00405, EC 6.2.1.5). Catalysed by succinyl-CoA synthetase alpha subunit: BK008_01305; succinyl-CoA synthetase beta subunit: BK008_06535.
- Succinate <=> Fumarate. Fumarate + Coenzyme M + Coenzyme B <=> Succinate + Coenzyme M 7-mercaptoheptanoylthreonine-phosphate heterodisulfide (R10660, EC 1.3.4.1). Catalysed by fumarate reductase (CoM/CoB) subunit B: BK008_01125, BK008_06905.
- AMP <=> ADP. ATP + AMP <=> 2 ADP (R00127, EC 2.7.4.3). Catalysed by adenylate kinase: BK008_00245; adenylate kinase: BK008_01965.
- IMP <=> 1-(5'-Phosphoribosyl)-5-formamido-4-imidazolecarboxamide. IMP + H2O <=> 1-(5'-Phosphoribosyl)-5-formamido-4-imidazolecarboxamide (R01127, EC 3.5.4.10). Catalysed by IMP cyclohydrolase: BK008_06450.
- IMP <=> Xanthosine 5'-phosphate. IMP + NAD+ + H2O <=> Xanthosine 5'-phosphate + NADH + H+ (R01130, EC 1.1.1.205). Catalysed by IMP dehydrogenase: BK008_11700.
- Xanthosine 5'-phosphate <=> Xanthosine. Xanthosine 5'-phosphate + H2O <=> Xanthosine + Orthophosphate (R02719, EC 3.1.3.5). Catalysed by 5'/3'-nucleotidase: BK008_05275.
- L-Asparagine <=> L-Aspartate. ATP + L-Aspartate + L-Glutamine + H2O <=> AMP + Diphosphate + L-Asparagine + L-Glutamate (R00578, EC 6.3.5.4). Catalysed by asparagine synthase (glutamine-hydrolysing): BK008_10110.
- 5-Phosphoribosylamine <=> 5-Phospho-alpha-D-ribose 1-diphosphate. 5-Phosphoribosylamine + Diphosphate + L-Glutamate <=> L-Glutamine + 5-Phospho-alpha-D-ribose 1-diphosphate + H2O (R01072, EC 2.4.2.14). Catalysed by amidophosphoribosyltransferase: BK008_07375.
- L-Leucine <=> 4-Methyl-2-oxopentanoate. L-Leucine + 2-Oxoglutarate <=> 4-Methyl-2-oxopentanoate + L-Glutamate (R01090, EC 2.6.1.42). Catalysed by branched-chain amino acid aminotransferase: BK008_05255.
- Homoisocitrate <=> 2-Oxoadipate. Homoisocitrate + NAD+ <=> 2-Oxoadipate + CO2 + NADH + H+ (R01934, EC 1.1.1.87). Catalysed by methanogen homoisocitrate dehydrogenase: BK008_01565.
- N-Acetylornithine <=> N-Acetyl-L-glutamate 5-semialdehyde. N-Acetylornithine + 2-Oxoglutarate <=> N-Acetyl-L-glutamate 5-semialdehyde + L-Glutamate (R02283, EC 2.6.1.11). Catalysed by acetylornithine/N-succinyldiaminopimelate aminotransferase: BK008_05100.
- 5-Phosphoribosylamine <=> 5'-Phosphoribosylglycinamide. ATP + 5-Phosphoribosylamine + Glycine <=> ADP + Orthophosphate + 5'-Phosphoribosylglycinamide (R04144, EC 6.3.4.13). Catalysed by phosphoribosylamine---glycine ligase: BK008_05305.
- 5'-Phosphoribosyl-N-formylglycinamide <=> 2-(Formamido)-N1-(5'-phosphoribosyl)acetamidine. ATP + 5'-Phosphoribosyl-N-formylglycinamide + L-Glutamine + H2O <=> ADP + Orthophosphate + 2-(Formamido)-N1-(5'-phosphoribosyl)acetamidine + L-Glutamate (R04463, EC 6.3.5.3). Catalysed by phosphoribosylformylglycinamidine synthase subunit PurS: BK008_08890; phosphoribosylformylglycinamidine synthase subunit PurQ / glutaminase: BK008_08885; phosphoribosylformylglycinamidine synthase subunit PurL: BK008_04720.
- 2-(Formamido)-N1-(5'-phosphoribosyl)acetamidine <=> Aminoimidazole ribotide. ATP + 2-(Formamido)-N1-(5'-phosphoribosyl)acetamidine <=> ADP + Orthophosphate + Aminoimidazole ribotide (R04208, EC 6.3.3.1). Catalysed by phosphoribosylformylglycinamidine cyclo-ligase: BK008_03310.
- 5-Carboxyamino-1-(5-phospho-D-ribosyl)imidazole <=> 1-(5-Phospho-D-ribosyl)-5-amino-4-imidazolecarboxylate (R07405, EC 5.4.99.18). Catalysed by 5-(carboxyamino)imidazole ribonucleotide mutase: BK008_04615.
- 1-(5-Phospho-D-ribosyl)-5-amino-4-imidazolecarboxylate <=> 1-(5'-Phosphoribosyl)-5-amino-4-(N-succinocarboxamide)-imidazole. ATP + 1-(5-Phospho-D-ribosyl)-5-amino-4-imidazolecarboxylate + L-Aspartate <=> ADP + Orthophosphate + 1-(5'-Phosphoribosyl)-5-amino-4-(N-succinocarboxamide)-imidazole (R04591, EC 6.3.2.6). Catalysed by phosphoribosylaminoimidazole-succinocarboxamide synthase: BK008_08895.
- 1-(5'-Phosphoribosyl)-5-amino-4-(N-succinocarboxamide)-imidazole <=> 1-(5'-Phosphoribosyl)-5-amino-4-imidazolecarboxamide. 1-(5'-Phosphoribosyl)-5-amino-4-(N-succinocarboxamide)-imidazole <=> Fumarate + 1-(5'-Phosphoribosyl)-5-amino-4-imidazolecarboxamide (R04559, EC 4.3.2.2). Catalysed by adenylosuccinate lyase: BK008_05805.
- 1-(5'-Phosphoribosyl)-5-amino-4-imidazolecarboxamide <=> 1-(5'-Phosphoribosyl)-5-formamido-4-imidazolecarboxamide. Formate + ATP + 1-(5'-Phosphoribosyl)-5-amino-4-imidazolecarboxamide <=> ADP + Orthophosphate + 1-(5'-Phosphoribosyl)-5-formamido-4-imidazolecarboxamide (R06975, EC 6.3.4.23). Catalysed by 5-formaminoimidazole-4-carboxamide-1-(beta)-D-ribofuranosyl 5'-monophosphate synthetase: purP (BK008_05830).
- Homoisocitrate <=> (Z)-But-1-ene-1,2,4-tricarboxylate. Homoisocitrate <=> (Z)-But-1-ene-1,2,4-tricarboxylate + H2O (R04371, EC 4.2.1.114). Catalysed by methanogen homoaconitase large subunit: BK008_07185; methanogen homoaconitase small subunit: BK008_09225.
- UDP-glucose <=> D-Glucose 1-phosphate. UTP + D-Glucose 1-phosphate <=> Diphosphate + UDP-glucose (R00289, EC 2.7.7.9). Catalysed by UTP--glucose-1-phosphate uridylyltransferase: BK008_07320.
- UDP-glucose <=> alpha,alpha'-Trehalose 6-phosphate. UDP-glucose + alpha-D-Glucose 6-phosphate <=> UDP + alpha,alpha'-Trehalose 6-phosphate (R02737, EC 2.4.1.15). Catalysed by trehalose 6-phosphate synthase: BK008_02140.
- alpha,alpha'-Trehalose 6-phosphate <=> alpha,alpha-Trehalose. alpha,alpha'-Trehalose 6-phosphate + H2O <=> alpha,alpha-Trehalose + Orthophosphate (R02778, EC 3.1.3.12). Catalysed by trehalose 6-phosphate phosphatase: BK008_02125.
- Enzyme N6-(dihydrolipoyl)lysine + NAD+ <=> Enzyme N6-(lipoyl)lysine + NADH + H+ (R07618, EC 1.8.1.4). Catalysed by dihydrolipoyl dehydrogenase: BK008_07090.

Other genes on the map
- BK008_07580: TIGR00300 family protein [K28013; EC 4.3.1.12]

Modules complete in this genome
- Lysine biosynthesis, DAP aminotransferase pathway, aspartate => lysine (M00527)
- Valine/isoleucine biosynthesis, pyruvate => valine / 2-oxobutanoate => isoleucine (M00019)
- Tryptophan biosynthesis, chorismate => tryptophan (M00023)
- C10-C20 isoprenoid biosynthesis, bacteria (M00364)
- C10-C20 isoprenoid biosynthesis, archaea (M00365)
- Leucine biosynthesis, 2-oxoisovalerate => 2-oxoisocaproate (M00432)
- C5 isoprenoid biosynthesis, mevalonate pathway, archaea (M00849)
- dTDP-L-Rha biosynthesis, Glc-1P => dTDP-L-Rha (M00793)
